Chitobiose Degradation (SMP0469637)

Organism: Campylobacter jejuni subsp. jejuni NCTC 11168
Category: Metabolite Pathway / Metabolic
Propagated by homology from SMP0002056

Summary:
Diacetylchitobiose (also known as N,N'-diacetylchitobiose and chitobiose) is a sole source of carbon for E.coli. PTS system mannitol-specific EIICBA component facilitates the imports of diacetylchitobiose as well as the phosphorylation to diacetylchitobiose 6'-phosphate. Later on, diacetylchitobiose 6'-phosphate is hydrolyzed to N-monoacetylchitobiose 6'-phosphate, which also produce acetic acid. N-monoacetylchitobiose 6'-phosphate undergoes further hydrolyzation to form N-Acetyl-D-Glucosamine 6-Phosphate and glucosamine by monoacetylchitobiose-6-phosphate hydrolase.